A KEGG organism pathway
Organism: Escherichia coli K-12 MDS42 (Prokaryotes > Bacteria > Enterobacteria > Escherichia)
Projected from a reference pathway through KEGG orthologs, so not all of it need apply to this organism.

## Reactions
  L-Tyrosine => L-Tyrosyl-tRNA(Tyr). ATP + L-Tyrosine + tRNA(Tyr) <=> AMP + Diphosphate + L-Tyrosyl-tRNA(Tyr) (R02918, EC 6.1.1.1). Catalysed by tyrosyl-tRNA synthetase: tyrS (ECMDS42_1308).
  L-Alanine => L-Alanyl-tRNA. ATP + L-Alanine + tRNA(Ala) <=> AMP + Diphosphate + L-Alanyl-tRNA (R03038, EC 6.1.1.7). Catalysed by alanyl-tRNA synthetase: alaS (ECMDS42_2202).
  L-Arginine => L-Arginyl-tRNA(Arg). ATP + L-Arginine + tRNA(Arg) <=> AMP + Diphosphate + L-Arginyl-tRNA(Arg) (R03646, EC 6.1.1.19). Catalysed by arginyl-tRNA synthetase: argS (ECMDS42_1553).
  L-Asparagine => L-Asparaginyl-tRNA(Asn). ATP + L-Asparagine + tRNA(Asn) <=> AMP + Diphosphate + L-Asparaginyl-tRNA(Asn) (R03648, EC 6.1.1.22). Catalysed by asparaginyl-tRNA synthetase: asnS (ECMDS42_0782).
  L-Cysteine => L-Cysteinyl-tRNA(Cys). ATP + L-Cysteine + tRNA(Cys) <=> AMP + Diphosphate + L-Cysteinyl-tRNA(Cys) (R03650, EC 6.1.1.16). Catalysed by cysteinyl-tRNA synthetase: cysS (ECMDS42_0421).
  L-Glutamine => Glutaminyl-tRNA. ATP + L-Glutamine + tRNA(Gln) <=> AMP + Diphosphate + Glutaminyl-tRNA (R03652, EC 6.1.1.18). Catalysed by glutaminyl-tRNA synthetase: glnS (ECMDS42_0536).
  Glycine => Glycyl-tRNA(Gly). ATP + Glycine + tRNA(Gly) <=> AMP + Diphosphate + Glycyl-tRNA(Gly) (R03654, EC 6.1.1.14). Catalysed by glycyl-tRNA synthetase alpha chain: glyQ (ECMDS42_2996); glycyl-tRNA synthetase beta chain: glyS (ECMDS42_2995).
  L-Histidine => L-Histidyl-tRNA(His). ATP + L-Histidine + tRNA(His) <=> AMP + Diphosphate + L-Histidyl-tRNA(His) (R03655, EC 6.1.1.21). Catalysed by histidyl-tRNA synthetase: hisS (ECMDS42_2057).
  L-Isoleucine => L-Isoleucyl-tRNA(Ile). ATP + L-Isoleucine + tRNA(Ile) <=> AMP + Diphosphate + L-Isoleucyl-tRNA(Ile) (R03656, EC 6.1.1.5). Catalysed by isoleucyl-tRNA synthetase: ileS (ECMDS42_0019).
  L-Leucine => L-Leucyl-tRNA. ATP + L-Leucine + tRNA(Leu) <=> AMP + Diphosphate + L-Leucyl-tRNA (R03657, EC 6.1.1.4). Catalysed by leucyl-tRNA synthetase: leuS (ECMDS42_0503).
  L-Lysine => L-Lysyl-tRNA. ATP + L-Lysine + tRNA(Lys) <=> AMP + Diphosphate + L-Lysyl-tRNA (R03658, EC 6.1.1.6). Catalysed by lysyl-tRNA synthetase, class II: lysS (ECMDS42_2389), lysU (ECMDS42_3569).
  L-Methionine => L-Methionyl-tRNA. ATP + L-Methionine + tRNA(Met) <=> AMP + Diphosphate + L-Methionyl-tRNA (R03659, EC 6.1.1.10). Catalysed by methionyl-tRNA synthetase: metG (ECMDS42_1680).
  L-Methionyl-tRNA + 10-Formyltetrahydrofolate <=> Tetrahydrofolate + N-Formylmethionyl-tRNA (R03940, EC 2.1.2.9). Catalysed by methionyl-tRNA formyltransferase: fmt (ECMDS42_2749).
  L-Phenylalanine => L-Phenylalanyl-tRNA(Phe). ATP + L-Phenylalanine + tRNA(Phe) <=> AMP + Diphosphate + L-Phenylalanyl-tRNA(Phe) (R03660, EC 6.1.1.20). Catalysed by phenylalanyl-tRNA synthetase alpha chain: pheS (ECMDS42_1387); phenylalanyl-tRNA synthetase beta chain: pheT (ECMDS42_1386).
  L-Proline => L-Prolyl-tRNA(Pro). ATP + L-Proline + tRNA(Pro) <=> AMP + Diphosphate + L-Prolyl-tRNA(Pro) (R03661, EC 6.1.1.15). Catalysed by prolyl-tRNA synthetase: proS (ECMDS42_0182).
  L-Serine => L-Seryl-tRNA(Ser). ATP + L-Serine + tRNA(Ser) <=> AMP + Diphosphate + L-Seryl-tRNA(Ser) (R03662, EC 6.1.1.11). Catalysed by seryl-tRNA synthetase: serS (ECMDS42_0745).
  L-Threonine => L-Threonyl-tRNA(Thr). ATP + L-Threonine + tRNA(Thr) <=> AMP + Diphosphate + L-Threonyl-tRNA(Thr) (R03663, EC 6.1.1.3). Catalysed by threonyl-tRNA synthetase: thrS (ECMDS42_1392).
  L-Tryptophan => L-Tryptophanyl-tRNA(Trp). ATP + L-Tryptophan + tRNA(Trp) <=> AMP + Diphosphate + L-Tryptophanyl-tRNA(Trp) (R03664, EC 6.1.1.2). Catalysed by tryptophanyl-tRNA synthetase: trpS (ECMDS42_2830).
  L-Valine => L-Valyl-tRNA(Val). ATP + L-Valine + tRNA(Val) <=> AMP + Diphosphate + L-Valyl-tRNA(Val) (R03665, EC 6.1.1.9). Catalysed by valyl-tRNA synthetase: valS (ECMDS42_3697).
  L-Aspartate => L-Aspartyl-tRNA(Asp). tRNA(Asp) + L-Aspartate + ATP <=> L-Aspartyl-tRNA(Asp) + Diphosphate + AMP (R05577, EC 6.1.1.12). Catalysed by aspartyl-tRNA synthetase: aspS (ECMDS42_1543).
  L-Glutamate => L-Glutamyl-tRNA(Glu). tRNA(Glu) + L-Glutamate + ATP <=> L-Glutamyl-tRNA(Glu) + Diphosphate + AMP (R05578, EC 6.1.1.17). Catalysed by glutamyl-tRNA synthetase: gltX (ECMDS42_1950).
  L-Serine => L-Seryl-tRNA(Sec). ATP + L-Serine + tRNA(Sec) <=> AMP + Diphosphate + L-Seryl-tRNA(Sec) (R08218, EC 6.1.1.11). Catalysed by seryl-tRNA synthetase: serS.
  L-Seryl-tRNA(Sec) => L-Selenocysteinyl-tRNA(Sec). L-Seryl-tRNA(Sec) + Selenophosphoric acid <=> L-Selenocysteinyl-tRNA(Sec) + Orthophosphate (R08219, EC 2.9.1.1). Catalysed by L-seryl-tRNA(Ser) seleniumtransferase: selA (ECMDS42_3028).

## Other genes on the map
  alaV (ECMDS42_0191): tRNA Ala [K14218]
  alaX (ECMDS42_1946): tRNA Ala [K14218]
  alaW (ECMDS42_1947): tRNA Ala [K14218]
  alaU (ECMDS42_2738): tRNA Ala [K14218]
  alaT (ECMDS42_3291): tRNA Ala [K14218]
  asnT (ECMDS42_1604): tRNA Asn [K14220]
  asnW (ECMDS42_1612): tRNA Asn [K14220]
  asnU (ECMDS42_1614): tRNA Asn [K14220]
  asnV (ECMDS42_1617): tRNA Asn [K14220]
  aspU (ECMDS42_0194): tRNA Asp [K14221]
  aspV (ECMDS42_0204): tRNA Asp [K14221]
  aspT (ECMDS42_3198): tRNA Asp [K14221]
  cysT (ECMDS42_1570): tRNA Cys [K14222]
  glnX (ECMDS42_0523): tRNA Gln [K14223]
  glnV (ECMDS42_0524): tRNA Gln [K14223]
  glnW (ECMDS42_0526): tRNA Gln [K14223]
  glnU (ECMDS42_0527): tRNA Gln [K14223]
  gltW (ECMDS42_2135): tRNA Glu [K14224]
  gltU (ECMDS42_3195): tRNA Glu [K14224]
  gltT (ECMDS42_3407): tRNA Glu [K14224]
  gltV (ECMDS42_3446): tRNA Glu [K14224]
  glyW (ECMDS42_1571): tRNA Gly [K14225]
  glyU (ECMDS42_2364): tRNA Gly [K14225]
  glyT (ECMDS42_3415): tRNA Gly [K14225]
  glyV (ECMDS42_3605): tRNA Gly [K14225]
  glyX (ECMDS42_3606): tRNA Gly [K14225]
  glyY (ECMDS42_3607): tRNA Gly [K14225]
  hisR (ECMDS42_3236): tRNA His [K14226]
  ileV (ECMDS42_0190): tRNA Ile [K14227]
  ileU (ECMDS42_2739): tRNA Ile [K14227]
  ileT (ECMDS42_3290): tRNA Ile [K14227]
  leuQ (ECMDS42_3726): tRNA-Leu [K14228]
  lysT (ECMDS42_0593): tRNA Lys [K14229]
  lysW (ECMDS42_0595): tRNA Lys [K14229]
  lysY (ECMDS42_0597): tRNA Lys [K14229]
  lysZ (ECMDS42_0598): tRNA Lys [K14229]
  lysQ (ECMDS42_0599): tRNA Lys [K14229]
  lysV (ECMDS42_1954): tRNA Lys [K14229]
  pheV (ECMDS42_2465): tRNA Phe [K14231]
  pheU (ECMDS42_3574): tRNA Phe [K14231]
  proL (ECMDS42_1759): tRNA Pro [K14232]
  proK (ECMDS42_2982): tRNA Pro [K14232]
  proM (ECMDS42_3238): tRNA Pro [K14232]
  serW (ECMDS42_0735): tRNA Ser [K14233]
  serT (ECMDS42_0823): tRNA Ser [K14233]
  serX (ECMDS42_0867): tRNA Ser [K14233]
  serU (ECMDS42_1602): tRNA Ser [K14233]
  serV (ECMDS42_2200): tRNA Ser [K14233]
  thrW (ECMDS42_0233): tRNA Thr [K14234]
  thrV (ECMDS42_2735): tRNA Thr [K14234]
  thrU (ECMDS42_3413): tRNA Thr [K14234]
  thrT (ECMDS42_3416): tRNA Thr [K14234]
  trpT (ECMDS42_3199): tRNA Trp [K14235]
  tyrV (ECMDS42_1024): tRNA Tyr [K14236]
  tyrT (ECMDS42_1025): tRNA Tyr [K14236]
  tyrU (ECMDS42_3414): tRNA Tyr [K14236]
  selC (ECMDS42_3092): tRNA Sec [K14238]

The pathway described above: Aminoacyl-tRNA biosynthesis - Escherichia coli K-12 MDS42
KEGG pathway ecok00970
Class: Genetic Information Processing > Translation
